pyruvate fermentation to butanol II (engineered) in an organism or community that the file does not name
Subsystem of L_lactis_310 (DriesClose/Validation-PaRMMoSaHN), a genome-scale metabolic model of an organism or community that the file does not name. It holds 5 reactions and 4 genes.

- 2 Acetyl-CoA <=> CoA + Acetoacetyl-CoA in the cytosol. Acetyl-CoA:acetyl-CoA C-acetyltransferase (EC 2.3.1.16, 2.3.1.9), encoded by MAHDIM_08525 or MAHDIM_10125. KEGG R00238; MetaNetX MNXR95194.
- NAD + CoA + Butanal <=> H+ + NADH + Butyryl-CoA in the cytosol. butanal:NAD+ oxidoreductase (CoA-acylating) (EC 1.2.1.10), encoded by MAHDIM_12250. KEGG R01172; MetaNetX MNXR96320.
- NADP + CoA + Butanal <=> H+ + NADPH + Butyryl-CoA in the cytosol. butanal:NADP+ oxidoreductase (CoA-acylating) (EC 1.2.1.57), encoded by MAHDIM_12250. KEGG R01173; MetaNetX MNXR106851.
- Acetyl-CoA + Butyryl-CoA <=> CoA + 3-Oxohexanoyl-CoA in the cytosol. butanoyl-CoA:acetyl-CoA C-butanoyltransferase (EC 2.3.1.9, 2.3.1.16), encoded by MAHDIM_08525 or MAHDIM_10125. KEGG R01177; MetaNetX MNXR95196.
- NAD + (2R)-3-hydroxy-2-methylpropanoate <=> H+ + NADH + (2S)-2-methyl-3-oxopropanoate in the cytosol. 3-Hydroxy-2-methylpropanoate:NAD+ oxidoreductase (EC 1.1.1.31), encoded by MAHDIM_12565.